One subsystem of . (ModelSEED/MicrobiomeNotebooks), a genome-scale metabolic model of Clostridium sp. ATCC 29733: 10 reactions and 11 genes.
The model file names no subsystems; reactions are grouped by the subsystem or pathway that their identifiers have in BiGG, VMH, KEGG or MetaCyc, so a group may be only a fragment of its pathway.

1. ATP:D-ribose 5-phosphotransferase, EC 2.7.1.15
   ATP + D-Ribose -> ADP + H+ + ribose-5-phosphate  (cytosol)
   Genes: LBOGMJ_05780 or LBOGMJ_08360 or LBOGMJ_11480

2. D-ribose-5-phosphate aldose-ketose-isomerase, EC 5.3.1.6
   ribose-5-phosphate <-> D-Ribulose5-phosphate  (cytosol)
   Genes: LBOGMJ_02010

3. D-Ribulose-5-phosphate 3-epimerase, EC 5.1.3.1
   D-Ribulose5-phosphate <-> D-Xylulose5-phosphate  (cytosol)
   Genes: LBOGMJ_06975 or LBOGMJ_12235

4. Sedoheptulose-7-phosphate:D-glyceraldehyde-3-phosphate glycolaldehyde transferase, EC 2.2.1.1
   Glyceraldehyde3-phosphate + Sedoheptulose7-phosphate <-> ribose-5-phosphate + D-Xylulose5-phosphate  (cytosol)
   Genes: LBOGMJ_03180 or LBOGMJ_03175

5. ATP:D-ribose-5-phosphate diphosphotransferase, EC 2.7.6.1
   ATP + ribose-5-phosphate <-> AMP + H+ + PRPP  (cytosol)
   Genes: LBOGMJ_12625

6. D-Ribose 1,5-phosphomutase, EC 5.4.2.2, 5.4.2.7
   Ribose 1-phosphate <-> ribose-5-phosphate  (cytosol)
   Genes: LBOGMJ_04715

7. 2-Deoxy-D-ribose 1-phosphate 1,5-phosphomutase, EC 5.4.2.7
   deoxyribose-1-phosphate <-> deoxyribose-5-phosphate  (cytosol)
   Genes: LBOGMJ_04715

8. 2-deoxy-D-ribose-5-phosphate acetaldehyde-lyase (D-glyceraldehyde-3-phosphate-forming), EC 4.1.2.4
   deoxyribose-5-phosphate <-> Acetaldehyde + Glyceraldehyde3-phosphate  (cytosol)
   Genes: LBOGMJ_14020

9. Deoxyribokinase, EC 2.7.1.15
   ADP + H+ + deoxyribose-5-phosphate <-> ATP + Thyminose  (cytosol)
   Genes: LBOGMJ_05780 or LBOGMJ_08360 or LBOGMJ_11480

10. sedoheptulose-7-phosphate:D-glyceraldehyde-3-phosphate glyceronetransferase, EC 2.2.1.2
   D-fructose-6-phosphate + D-Erythrose4-phosphate -> Glyceraldehyde3-phosphate + Sedoheptulose7-phosphate  (cytosol)

Genes: LBOGMJ_02010, LBOGMJ_05780, LBOGMJ_08360, LBOGMJ_11480, LBOGMJ_06975, LBOGMJ_12235, LBOGMJ_04715, LBOGMJ_14020, LBOGMJ_12625, LBOGMJ_03180, LBOGMJ_03175

Subsystem: Pentose phosphate pathway